One subsystem of Path2Models BMID000000140527, a genome-scale metabolic model of Corynebacterium glutamicum (strain ATCC 13032 / DSM 20300 / JCM 1318 / LMG 3730 / NCIMB 10025): 1 reaction and 1 gene.
The model assigns no subsystems; reactions are grouped by the KEGG pathway of their KEGG reaction, so a group may be only a fragment of its pathway. Arrows are two-way because the pipeline did not curate directions.

1. GDPmannose:dolichyl-phosphate O-beta-D-mannosyltransferase, EC 2.4.1.83
   H(+) + GDP-alpha-D-mannose + Dolichyl phosphate ⇌ Dolichyl phosphate D-mannose + GDP(2-)  (intracellular)
   Genes: CGL_RS07400

Subsystem: N-Glycan biosynthesis